One subsystem of kegg_model (ArnaudBelcour/kegg2bipartitegraph), a genome-scale metabolic model of an organism or community that the file does not name: 56 reactions and 114 genes.

1. protein-N(pi)-phosphohistidine:D-glucose 6-phosphotransferase
   Protein N(pi)-phospho-L-histidine + D-Glucose => Protein histidine + alpha-D-Glucose 6-phosphate  (cytosol)
   Genes: K02777 or K02778 or K02779 or K02791 or K20118

2. 2,3-bisphospho-D-glycerate 2-phosphohydrolase
   2,3-Bisphospho-D-glycerate + Protein histidine => 3-Phospho-D-glycerate + Protein N(tau)-phospho-L-histidine  (cytosol)
   Genes: K01837

3. ATP:3-phospho-D-glycerate 1-phosphotransferase
   ATP + 3-Phospho-D-glycerate => ADP + 3-Phospho-D-glyceroyl phosphate  (cytosol)
   Genes: K00927

4. 3-phospho-D-glycerate 1,2-phosphomutase
   3-Phospho-D-glyceroyl phosphate => 2,3-Bisphospho-D-glycerate  (cytosol)
   Genes: K01837

5. 2,3-bisphospho-D-glycerate 3-phosphohydrolase
   2,3-Bisphospho-D-glycerate + H2O => 2-Phospho-D-glycerate + Orthophosphate  (cytosol)
   Genes: K03103

6. D-phosphoglycerate 2,3-phosphomutase
   2-Phospho-D-glycerate => 3-Phospho-D-glycerate  (cytosol)
   Genes: K01834 or K01837 or K15633 or K15634 or K15635

7. 2-phospho-D-glycerate hydro-lyase (phosphoenolpyruvate-forming)
   2-Phospho-D-glycerate => Phosphoenolpyruvate + H2O  (cytosol)
   Genes: K01689 or K27394

8. alpha-D-glucose-6-phosphate aldose-ketose-isomerase
   alpha-D-Glucose 6-phosphate => D-Fructose 6-phosphate  (cytosol)
   Genes: K01810 or K06859 or K13810 or K15916

9. ADP:D-fructose-6-phosphate 1-phosphotransferase
   ADP + D-Fructose 6-phosphate => AMP + D-Fructose 1,6-bisphosphate  (cytosol)
   Genes: K00918

10. D-fructose-1,6-bisphosphate 1-phosphohydrolase
   D-Fructose 1,6-bisphosphate + H2O => D-Fructose 6-phosphate + Orthophosphate  (cytosol)
   Genes: K01086 or K01622 or K02446 or K03841 or K04041 or K11532 or K28849

11. diphosphate:D-fructose-6-phosphate 1-phosphotransferase
   Diphosphate + D-Fructose 6-phosphate => Orthophosphate + D-Fructose 1,6-bisphosphate  (cytosol)
   Genes: K00895 or K21071

12. D-fructose-1,6-bisphosphate D-glyceraldehyde-3-phosphate-lyase (glycerone-phosphate-forming)
   D-Fructose 1,6-bisphosphate => Glycerone phosphate + D-Glyceraldehyde 3-phosphate  (cytosol)
   Genes: K01622 or K01623 or K01624 or K11645 or K16305 or K16306

13. D-glyceraldehyde-3-phosphate:NAD+ oxidoreductase
   D-Glyceraldehyde 3-phosphate + NAD+ + H2O => 3-Phospho-D-glycerate + NADH + H+  (cytosol)
   Genes: K18978

14. D-glyceraldehyde 3-phosphate:NADP+ oxidoreductase
   D-Glyceraldehyde 3-phosphate + NADP+ + H2O => 3-Phospho-D-glycerate + NADPH + H+  (cytosol)
   Genes: K00131 or K18978

15. D-glyceraldehyde-3-phosphate:NAD+ oxidoreductase (phosphorylating)
   D-Glyceraldehyde 3-phosphate + Orthophosphate + NAD+ => 3-Phospho-D-glyceroyl phosphate + NADH + H+  (cytosol)
   Genes: K00134 or K00150 or K10705

16. D-glyceraldehyde-3-phosphate aldose-ketose-isomerase
   D-Glyceraldehyde 3-phosphate => Glycerone phosphate  (cytosol)
   Genes: K01803

17. D-glyceraldehyde-3-phosphate:ferredoxin oxidoreductase
   D-Glyceraldehyde 3-phosphate + H2O + 2 Oxidized ferredoxin => 3-Phospho-D-glycerate + 2 H+ + 2 Reduced ferredoxin  (cytosol)
   Genes: K11389

18. pyruvate:ferredoxin 2-oxidoreductase (CoA-acetylating)
   2 Reduced ferredoxin + Acetyl-CoA + CO2 + 2 H+ => 2 Oxidized ferredoxin + Pyruvate + CoA  (cytosol)
   Genes: K00169 or K00170 or K00171 or K00172 or K00174 or K00175 or K00189 or K03737

19. pyruvate:thiamin diphosphate acetaldehydetransferase (decarboxylating)
   Pyruvate + Thiamin diphosphate => 2-(alpha-Hydroxyethyl)thiamine diphosphate + CO2  (cytosol)
   Genes: K00161 or K00162 or K00163 or K01568 or K01652 or K01653 or K11258

20. 2-(alpha-Hydroxyethyl)thiamine diphosphate:lipoamide
   2-(alpha-Hydroxyethyl)thiamine diphosphate + Enzyme N6-(lipoyl)lysine => [Dihydrolipoyllysine-residue acetyltransferase] S-acetyldihydrolipoyllysine + Thiamin diphosphate  (cytosol)
   Genes: K00161 or K00162 or K00163

21. rxn00544
   Acetaldehyde + Thiamin diphosphate => 2-(alpha-Hydroxyethyl)thiamine diphosphate  (cytosol)
   Genes: K01568

22. ATP:pyruvate,phosphate phosphotransferase
   ATP + Pyruvate + Orthophosphate => AMP + Phosphoenolpyruvate + Diphosphate  (cytosol)
   Genes: K01006

23. ATP:pyruvate 2-O-phosphotransferase
   ATP + Pyruvate => ADP + Phosphoenolpyruvate  (cytosol)
   Genes: K00873 or K12406

24. ATP:pyruvate,water phosphotransferase
   ATP + Pyruvate + H2O => AMP + Phosphoenolpyruvate + Orthophosphate  (cytosol)
   Genes: K01007

25. D-glyceraldehyde-3-phosphate:NADP+ oxidoreductase (phosphorylating)
   D-Glyceraldehyde 3-phosphate + Orthophosphate + NADP+ => 3-Phospho-D-glyceroyl phosphate + NADPH + H+  (cytosol)
   Genes: K00150 or K05298

26. ATP:D-fructose-6-phosphate 1-phosphotransferase
   ATP + D-Fructose 6-phosphate => ADP + D-Fructose 1,6-bisphosphate  (cytosol)
   Genes: K00850 or K16370 or K21071 or K24182

27. alpha-D-glucose 6-phosphate phosphohydrolase
   alpha-D-Glucose 6-phosphate + H2O => alpha-D-Glucose + Orthophosphate  (cytosol)
   Genes: K01084

28. polyphosphate:D-glucose 6-phosphotransferase
   Polyphosphate + alpha-D-Glucose => Polyphosphate + alpha-D-Glucose 6-phosphate  (cytosol)
   Genes: K00886

29. polyphosphate:D-glucose 6-phosphotransferase
   Polyphosphate + beta-D-Glucose => Polyphosphate + beta-D-Glucose 6-phosphate  (cytosol)
   Genes: K00886

30. alpha-D-glucose 6-phosphate ketol-isomerase
   alpha-D-Glucose 6-phosphate => beta-D-Glucose 6-phosphate  (cytosol)
   Genes: K01792 or K01810 or K06859 or K13810 or K15916

31. ATP:alpha-D-glucose 6-phosphotransferase
   ATP + alpha-D-Glucose => ADP + alpha-D-Glucose 6-phosphate  (cytosol)
   Genes: K00844 or K00845 or K12407 or K25026

32. ADP:D-glucose 6-phosphotransferase
   alpha-D-Glucose + ADP => alpha-D-Glucose 6-phosphate + AMP  (cytosol)
   Genes: K00918 or K08074

33. D-glucose 1-epimerase
   alpha-D-Glucose => beta-D-Glucose  (cytosol)
   Genes: K01785

34. ADP:D-glucose 6-phosphotransferase
   beta-D-Glucose + ADP => beta-D-Glucose 6-phosphate + AMP  (cytosol)
   Genes: K00918 or K08074

35. ATP:beta-D-glucose 6-phosphotransferase
   ATP + beta-D-Glucose => ADP + beta-D-Glucose 6-phosphate  (cytosol)
   Genes: K00844 or K00845 or K12407 or K25026

36. ATP:oxaloacetate carboxy-lyase (transphosphorylating;phosphoenolpyruvate-forming)
   ATP + Oxaloacetate => ADP + Phosphoenolpyruvate + CO2  (cytosol)
   Genes: K01610

37. (S)-lactate:NAD+ oxidoreductase
   (S)-Lactate + NAD+ => Pyruvate + NADH + H+  (cytosol)
   Genes: K00016

38. enzyme N6-(dihydrolipoyl)lysine:NAD+ oxidoreductase
   Enzyme N6-(dihydrolipoyl)lysine + NAD+ => Enzyme N6-(lipoyl)lysine + NADH + H+  (cytosol)
   Genes: K00382

39. alpha-D-glucose-1-phosphate phosphohydrolase
   D-Glucose 1-phosphate + H2O => alpha-D-Glucose + Orthophosphate  (cytosol)
   Genes: K01085 or K20866

40. alpha-D-glucose 1-phosphate 1,6-phosphomutase
   D-Glucose 1-phosphate => alpha-D-Glucose 6-phosphate  (cytosol)
   Genes: K01835 or K15778 or K15779

41. ethanol:cytochrome c oxidoreductase
   Ethanol + 2 Ferricytochrome c => 2 Ferrocytochrome c + Acetaldehyde + 2 H+  (cytosol)
   Genes: K00114

42. acetaldehyde:NADP+ oxidoreductase
   Acetaldehyde + NADP+ + H2O => Acetate + NADPH + H+  (cytosol)
   Genes: K00129 or K00138

43. acetate:CoA ligase (AMP-forming)
   ATP + Acetate + CoA => AMP + Diphosphate + Acetyl-CoA  (cytosol)
   Genes: K01895 or K01913

44. acetyl-CoA:enzyme N6-(dihydrolipoyl)lysine S-acetyltransferase
   Acetyl-CoA + Enzyme N6-(dihydrolipoyl)lysine => CoA + [Dihydrolipoyllysine-residue acetyltransferase] S-acetyldihydrolipoyllysine  (cytosol)
   Genes: K00627

45. acetate:CoA ligase (ADP-forming)
   ATP + Acetate + CoA => ADP + Acetyl-CoA + Orthophosphate  (cytosol)
   Genes: K01905 or K22224 or K24012

46. acetaldehyde:NAD+ oxidoreductase
   Acetaldehyde + NAD+ + H2O => Acetate + NADH + H+  (cytosol)
   Genes: K00128 or K00149 or K14085 or K28615

47. ITP:oxaloacetate carboxy-lyase (adding ITP; phosphoenolpyruvate-forming);
   ITP + Oxaloacetate => IDP + Phosphoenolpyruvate + CO2  (cytosol)
   Genes: K01596

48. protein-N(pi)-phosphohistidine:salicin 6-phosphotransferase
   Protein N(pi)-phospho-L-histidine + Salicin => Protein histidine + Salicin 6-phosphate  (cytosol)
   Genes: K02753 or K02777

49. salicin 6-phosphate glucohydrolase
   Salicin 6-phosphate + H2O => Salicyl alcohol + beta-D-Glucose 6-phosphate  (cytosol)
   Genes: K01222 or K01223

50. ethanol:cytochrome c oxidoreductase
   Ethanol + 2 Ferricytochrome cL => Acetaldehyde + 2 Ferrocytochrome cL + 2 H+  (cytosol)
   Genes: K14028 or K14029

51. ethanol:quinone oxidoreductase
   Ethanol + Ubiquinone => Acetaldehyde + Ubiquinol  (cytosol)
   Genes: K22473 or K22474

52. ethanol:NAD+ oxidoreductase
   Ethanol + NAD+ => Acetaldehyde + NADH + H+  (cytosol)
   Genes: K00001 or K00121 or K04022 or K04072 or K13951 or K13952 or K13953 or K13954 or K13980 or K18857 or K28615

53. GTP:oxaloacetate carboxy-lyase (adding GTP;phosphoenolpyruvate-forming);
   GTP + Oxaloacetate => GDP + Phosphoenolpyruvate + CO2  (cytosol)
   Genes: K01596

54. protein-N(pi)-phosphohistidine:arbutin 6-phosphotransferase
   Protein N(pi)-phospho-L-histidine + Arbutin => Protein histidine + Arbutin 6-phosphate  (cytosol)
   Genes: K02753 or K02777

55. arbutin 6-phosphate glucohydrolase
   Arbutin 6-phosphate + H2O => Hydroquinone + beta-D-Glucose 6-phosphate  (cytosol)
   Genes: K01222 or K01223

56. ethanol:NADP+ oxidoreductase
   Ethanol + NADP+ => Acetaldehyde + NADPH + H+  (cytosol)
   Genes: K00002 or K12957 or K13979

Subsystem: Glycolysis / Gluconeogenesis